alpha-Linolenic acid metabolism - Serratia sp. FS14
KEGG pathway serf00592
Organism: Serratia sp. FS14 (Prokaryotes > Bacteria > Enterobacteria > Serratia)
Derived from the reference map by orthology, which does not show that the pathway is active here.
Class: Metabolism > Lipid metabolism

Reactions
  3-Oxo-OPC8-CoA => OPC6-CoA. OPC6-CoA + Acetyl-CoA <=> CoA + 3-Oxo-OPC8-CoA (R07891, EC 2.3.1.16). Catalysed by acetyl-CoA acyltransferase: fadA (L085_05685), fadI (L085_11250).
  3-Oxo-OPC6-CoA => OPC4-CoA. OPC4-CoA + Acetyl-CoA <=> CoA + 3-Oxo-OPC6-CoA (R07895, EC 2.3.1.16). Catalysed by acetyl-CoA acyltransferase: fadA, fadI.
  3-Oxo-OPC4-CoA => (+)-7-Isojasmonic acid CoA. (+)-7-Isojasmonic acid CoA + Acetyl-CoA <=> CoA + 3-Oxo-OPC4-CoA (R07899, EC 2.3.1.16). Catalysed by acetyl-CoA acyltransferase: fadA, fadI.
  Phosphatidylcholine => (9Z,12Z,15Z)-Octadecatrienoic acid. Phosphatidylcholine + H2O <=> 1-Acyl-sn-glycero-3-phosphocholine + (9Z,12Z,15Z)-Octadecatrienoic acid (R07859, EC 3.1.1.4). Catalysed by phospholipase A1/A2: L085_05375.
  Phosphatidylcholine => (9Z,12Z,15Z)-Octadecatrienoic acid. Phosphatidylcholine + H2O <=> 2-Acyl-sn-glycero-3-phosphocholine + (9Z,12Z,15Z)-Octadecatrienoic acid (R07860, EC 3.1.1.32). Catalysed by phospholipase A1/A2: L085_05375.

Compounds on the reference map, across all species
Phosphatidylcholine; (9S,13S,15Z)-12-Oxophyto-10,15-dienoate; (9Z,15Z)-(13S)-12,13-Epoxyoctadeca-9,11,15-trienoic acid; (9S,13S,15Z)-12-Oxo-10,11-dihydrophyto-15-enoate; 13(S)-HPOT; (9Z,12Z,15Z)-Octadecatrienoic acid; (-)-Jasmonic acid; 3-Hexenol; Methyl jasmonate; Stearidonic acid; Traumatic acid; Traumatin; 3-Hexenal; 12-Oxo-9(Z)-dodecenoic acid; 13(S)-HOT; (+)-7-Isojasmonic acid; (+)-7-Isomethyljasmonate; Etherolenic acid; Colnelenic acid; 9(S)-HPOT; 9-Oxononanoic acid; 3,6-Nonadienal; 9,10-EOT; 10-OPDA; 9(S)-HOT; OPC8-CoA; trans-2-Enoyl-OPC8-CoA; 3-Oxo-OPC8-CoA; OPC6-CoA; trans-2-Enoyl-OPC6-CoA; 3-Oxo-OPC6-CoA; OPC4-CoA; trans-2-Enoyl-OPC4-CoA; 3-Oxo-OPC4-CoA; (+)-7-Isojasmonic acid CoA; 2(R)-HPOT; 2(R)-HOT; Heptadecatrienal; Norlinolenic acid; Volicitin; 17-Hydroxylinolenic acid; (3Z)-Hex-3-en-1-yl acetate; 9-Hydroxy-12-oxo-10(E),15(Z)-octadecadienoic acid; 9-Hydroxy-12-oxo-15(Z)-octadecenoic acid
